Reactions with no subsystem in Chlamydia trachomatis serovar G (strain G/11074) (part 2 of 3)
Subsystem of Path2Models BMID000000142501, a genome-scale metabolic model of Chlamydia trachomatis serovar G (strain G/11074). It holds 364 reactions and 153 genes.

124. MNXR64025_i, EC 1.1.1.100
   H(+) + a cis,cis-delta17,35-3-oxo-C54:2-[acp] + NADPH <=> a cis,cis-delta17,35-3-hydroxyC54:2-[acp] + NADP(+)  (intracellular)
   Genes: MetaCyc_GJU4_251_MONOMER

125. MNXR64037_i, EC 1.1.1.100
   H(+) + a cis,cis-delta9,21-3-oxo-C40:2-[acp] + NADPH <=> a cis,cis-delta9,21-3-hydroxyC40:2-[acp] + NADP(+)  (intracellular)
   Genes: MetaCyc_GJU4_251_MONOMER

126. MNXR64011_i, EC 1.1.1.100
   H(+) + a cis,cis-delta13,31-3-oxo-C50:2-[acp] + NADPH <=> a cis,cis-delta13,31-3-hydroxy C50:2-[acp] + NADP(+)  (intracellular)
   Genes: MetaCyc_GJU4_251_MONOMER

127. MNXR64052_i, EC 1.1.1.100
   H(+) + a cis-delta7-3-oxo-C26:1-[acp] + NADPH <=> a cis-delta7-3-hydroxyC26:1-[acp] + NADP(+)  (intracellular)
   Genes: MetaCyc_GJU4_251_MONOMER

128. MNXR64073_i, EC 1.1.1.100
   H(+) + a cis,cis-delta9,27-3-oxo-C46:2-[acp] + NADPH <=> a cis,cis-delta9,27-3-hydroxyC46:2-[acp] + NADP(+)  (intracellular)
   Genes: MetaCyc_GJU4_251_MONOMER

129. MNXR64065_i, EC 1.1.1.100
   H(+) + a cis,cis-delta15,27-3-oxo-C46:2-[acp] + NADPH <=> a cis,cis-delta15,27-3-hydroxyC46:2-[acp] + NADP(+)  (intracellular)
   Genes: MetaCyc_GJU4_251_MONOMER

130. MNXR64059_i, EC 1.1.1.100
   H(+) + a cis,cis-delta19,37-3-oxo-C56:2-[acp] + NADPH <=> a cis,cis-delta19,37-3-hydroxy-C56:2-[acp] + NADP(+)  (intracellular)
   Genes: MetaCyc_GJU4_251_MONOMER

131. MNXR64051_i, EC 1.1.1.100
   H(+) + a cis-delta15-3-oxo-C34:1-[acp] + NADPH <=> a cis-delta15-3-hydroxyC34:1-[acp] + NADP(+)  (intracellular)
   Genes: MetaCyc_GJU4_251_MONOMER

132. MNXR64039_i, EC 1.1.1.100
   H(+) + a cis-delta13-3-oxo-C32:1-[acp] + NADPH <=> a cis-delta13-3-hydroxyC32:1-[acp] + NADP(+)  (intracellular)
   Genes: MetaCyc_GJU4_251_MONOMER

133. MNXR23888_i, EC 1.1.1.100
   H(+) + a 3-oxo-petroslinoyl-[acp] + NADPH <=> a (R)-3-hydroxypetroselinoyl-[acp] + NADP(+)  (intracellular)
   Genes: MetaCyc_GJU4_251_MONOMER

134. MNXR23889_i, EC 4.2.1.-
   a petrosel-2-enoyl-[acp] + H2O <=> a (R)-3-hydroxypetroselinoyl-[acp]  (intracellular)

135. MNXR21506_i, EC 1.1.1.100
   H(+) + a 3-oxo-glutaryl-[acp] methyl ester + NADPH <=> a 3R-hydroxyglutaryl-[acp] methyl ester + NADP(+)  (intracellular)

136. MNXR21507_i, EC 4.2.1.59
   a 3R-hydroxyglutaryl-[acp] methyl ester <=> an enoylglutaryl-[acp] methyl ester + H2O  (intracellular)

137. MNXR23882_i, EC 1.1.1.100
   H(+) + NADPH + a 3-oxo-palmitoyl-[acp] <=> an (R)-3-hydroxypalmitoyl-[acp] + NADP(+)  (intracellular)
   Genes: MetaCyc_GJU4_251_MONOMER or MetaCyc_GJU4_863_MONOMER

138. MNXR20008_i, EC 4.2.1.59
   H2O + a trans hexadecenoyl-[acp] <=> an (R)-3-hydroxypalmitoyl-[acp]  (intracellular)
   Genes: MetaCyc_GJU4_863_MONOMER

139. MNXR23866_i, EC 1.3.1.39
   H(+) + NADPH + a trans hex-2-enoyl-[acp] <=> NADP(+) + a hexanoyl-[acp]  (intracellular)
   Genes: MetaCyc_GJU4_863_MONOMER

140. MNXR63793_i, EC 2.3.1.41
   H(+) + a hexanoyl-[acp] + malonyl-CoA <=> CoA + CO(2) + a 3-oxo-octanoyl-[acp]  (intracellular)
   Genes: MetaCyc_GJU4_863_MONOMER

141. MNXR23868_i, EC 1.1.1.100
   H(+) + NADPH + a 3-oxo-octanoyl-[acp] <=> a (R)-3-hydroxyoctanoyl-[acp] + NADP(+)  (intracellular)
   Genes: MetaCyc_GJU4_251_MONOMER or MetaCyc_GJU4_863_MONOMER

142. MNXR20007_i, EC 4.2.1.59
   H2O + a trans oct-2-enoyl-[acp] <=> a (R)-3-hydroxyoctanoyl-[acp]  (intracellular)
   Genes: MetaCyc_GJU4_863_MONOMER

143. MNXR23876_i, EC 1.3.1.39
   H(+) + NADPH + a trans dodec-2-enoyl-[acp] <=> NADP(+) + a dodecanoyl-[acp]  (intracellular)

144. MNXR63796_i, EC 2.3.1.41
   H(+) + a dodecanoyl-[acp] + malonyl-CoA <=> CoA + CO(2) + a 3-oxo-myristoyl-[acp]  (intracellular)
   Genes: MetaCyc_GJU4_863_MONOMER

145. MNXR63792_i, EC 2.3.1.41
   H(+) + a butyryl-[acp] + malonyl-CoA <=> CoA + CO(2) + a 3-oxo-hexanoyl-[acp]  (intracellular)
   Genes: MetaCyc_GJU4_863_MONOMER

146. MNXR23864_i, EC 1.1.1.100
   H(+) + NADPH + a 3-oxo-hexanoyl-[acp] <=> an (R)-3-hydroxyhexanoyl-[acp] + NADP(+)  (intracellular)
   Genes: MetaCyc_GJU4_251_MONOMER or MetaCyc_GJU4_863_MONOMER

147. MNXR23865_i, EC 4.2.1.59
   H2O + a trans hex-2-enoyl-[acp] <=> an (R)-3-hydroxyhexanoyl-[acp]  (intracellular)

148. MNXR62742_i, EC 1.1.1.100
   H(+) + NADPH + a 3-oxo-docosapentaenoyl [acp] <=> NADP(+) + 3R-hydroxy-docosapentaenoyl [acp]  (intracellular)
   Genes: MetaCyc_GJU4_251_MONOMER or MetaCyc_GJU4_863_MONOMER

149. MNXR23883_i, EC 1.3.1.39
   H(+) + NADPH + a trans hexadecenoyl-[acp] <=> a palmitoyl-[acp] + NADP(+)  (intracellular)

150. RXN3O-1803
   a palmitoyl-[acp] + a malonyl-[acp] <=> a 3-oxo-stearoyl-[acp] + CO(2) + holo-[acyl-carrier protein]  (intracellular)

151. MNXR36778_i, EC 2.3.1.179
   a 3-oxo-cis-vaccenoyl-[acp] + CO(2) + holo-[acyl-carrier protein] <=> a palmitoleoyl-[acp] + a malonyl-[acp]  (intracellular)

152. MNXR24531_i, EC 2.3.1.41
   CoA + CO(2) + a 3-oxo-behenoyl-[acp] <=> icosanoyl-CoA(4-) + a malonyl-[acp]  (intracellular)
   Genes: MetaCyc_GJU4_253_MONOMER or MetaCyc_GJU4_819_MONOMER

153. MNXR37885_i, EC 2.3.1.41
   CO(2) + a 3-oxo-palmitoyl-[acp] + holo-[acyl-carrier protein] <=> a myristoyl-[acp] + a malonyl-[acp]  (intracellular)

154. MNXR23880_i, EC 1.3.1.39
   H(+) + NADPH + a trans tetradec-2-enoyl-[acp] <=> NADP(+) + a myristoyl-[acp]  (intracellular)

155. MNXR63797_i, EC 2.3.1.41
   H(+) + a myristoyl-[acp] + malonyl-CoA <=> CoA + CO(2) + a 3-oxo-palmitoyl-[acp]  (intracellular)
   Genes: MetaCyc_GJU4_863_MONOMER

156. MNXR63794_i, EC 2.3.1.41
   H(+) + an octanoyl-[acp] + malonyl-CoA <=> CoA + CO(2) + a 3-oxo-decanoyl-[acp]  (intracellular)
   Genes: MetaCyc_GJU4_863_MONOMER

157. MNXR23871_i, EC 1.1.1.100
   H(+) + NADPH + a 3-oxo-decanoyl-[acp] <=> NADP(+) + an (R)-3-hydroxydecanoyl-[acp]  (intracellular)
   Genes: MetaCyc_GJU4_251_MONOMER or MetaCyc_GJU4_863_MONOMER

158. MNXR20342_i, EC 4.2.1.59
   H2O + a trans-Δ2-decenoyl-[acp] <=> an (R)-3-hydroxydecanoyl-[acp]  (intracellular)
   Genes: MetaCyc_GJU4_863_MONOMER

159. MNXR23861_i, EC 1.1.1.100
   H(+) + NADPH + an acetoacetyl-[acp] <=> NADP(+) + a (R)-3-hydroxybutanoyl-[acp]  (intracellular)
   Genes: MetaCyc_GJU4_251_MONOMER or MetaCyc_GJU4_863_MONOMER

160. MNXR20006_i, EC 4.2.1.59
   H2O + a crotonyl-[acp] <=> a (R)-3-hydroxybutanoyl-[acp]  (intracellular)

161. MNXR23862_i, EC 1.3.1.39
   H(+) + NADPH + a crotonyl-[acp] <=> NADP(+) + a butyryl-[acp]  (intracellular)
   Genes: MetaCyc_GJU4_863_MONOMER

162. MNXR37880_i, EC 2.3.1.41
   CO(2) + a 3-oxo-hexanoyl-[acp] + holo-[acyl-carrier protein] <=> a butyryl-[acp] + a malonyl-[acp]  (intracellular)

163. MNXR23948_i, EC 1.3.1.9
   H(+) + NADH(2-) + a crotonyl-[acp] <=> a butyryl-[acp] + NAD(+)  (intracellular)

164. Dihydrolipoamide:NAD+ oxidoreductase, EC 1.8.1.4
   H(+) + NADH(2-) + lipoamide <=> (R)-dihydrolipoamide + NAD(+)  (intracellular)
   Genes: MetaCyc_GJU4_588_MONOMER

165. MNXR20330_i, EC 1.3.1.9
   H(+) + NADH(2-) + a trans-2-enoyl-[acyl-carrier protein] <=> a 2,3,4-saturated fatty acyl-[acp] + NAD(+)  (intracellular)

166. MNXR23954_i, EC 1.3.1.9
   H(+) + NADH(2-) + a trans hexadecenoyl-[acp] <=> a palmitoyl-[acp] + NAD(+)  (intracellular)

167. MNXR37887_i, EC 3.1.2.14
   H2O + a palmitoyl-[acp] <=> H(+) + palmitate + holo-[acyl-carrier protein]  (intracellular)

168. MNXR63989_i, EC 2.3.1.181
   an octanoyl-[acp] + lipoylprotein <=> a [lipoyl-carrier protein] N6-octanoyl-L-lysine + holo-[acyl-carrier protein]  (intracellular)

169. MNXR63877_i
   ATP + octanoate + lipoylprotein <=> diphosphate(3-) + AMP + a [lipoyl-carrier protein] N6-octanoyl-L-lysine  (intracellular)

170. MNXR63990_i, EC 2.8.1.8
   2 5'-deoxyadenosine + 2 L-methionine zwitterion + a [lipoyl-carrier protein] N6-lipoyl-L-lysine <=> 2 S-adenosyl-L-methionine + a [lipoyl-carrier protein] N6-octanoyl-L-lysine + 2 hydrogen sulfide  (intracellular)
   Genes: MetaCyc_GJU4_589_MONOMER

171. MNXR710_i, EC 2.1.1.163
   H(+) + S-adenosyl-L-homocysteine + menaquinol-8 <=> S-adenosyl-L-methionine + 2-demethylmenaquinol-8  (intracellular)
   Genes: MetaCyc_GJU4_454_MONOMER

172. S-adenosyl-L-methionine:tRNA 5-methylaminomethyl-2-thiouridine methyltransferase, EC 2.1.1.61
   H(+) + S-adenosyl-L-homocysteine + tRNA containing 5-methylaminomethyl-2-thiouridylate <=> S-adenosyl-L-methionine + a tRNA containing 5-aminomethyl-2-thiouridine  (intracellular)
   Genes: MetaCyc_GJU4_301_MONOMER

173. MNXR62389_i, EC 2.1.1.197
   S-adenosyl-L-homocysteine + malonyl-CoA methyl ester <=> S-adenosyl-L-methionine + malonyl-CoA  (intracellular)

174. MNXR24845_i, EC 2.1.1.33
   S-adenosyl-L-homocysteine + N7-methylguanine46 in tRNA <=> guanine46 in tRNA + S-adenosyl-L-methionine  (intracellular)
   Genes: MetaCyc_GJU4_882_MONOMER

175. MNXR57541_i, EC 2.1.1.221
   H(+) + S-adenosyl-L-homocysteine + N1-methylguanine9 in tRNA <=> guanine9 in tRNA + S-adenosyl-L-methionine  (intracellular)
   Genes: MetaCyc_GJU4_28_MONOMER

176. MNXR57540_i, EC 2.1.1.228
   H(+) + S-adenosyl-L-homocysteine + N1-methylguanine37 in tRNA <=> guanine37 in tRNA + S-adenosyl-L-methionine  (intracellular)
   Genes: MetaCyc_GJU4_28_MONOMER

177. MNXR1632_i, EC 2.1.1.64
   H(+) + S-adenosyl-L-homocysteine + ubiquinol-8 <=> S-adenosyl-L-methionine + 3-demethylubiquinol-8  (intracellular)

178. MNXR63932_i, EC 2.7.7.41
   H(+) + a 1,2-diacylglycerol-3-phosphate + CTP(3-) <=> diphosphate(3-) + a CDP-2,3,4-saturated-diacylglycerol  (intracellular)
   Genes: MetaCyc_GJU4_478_MONOMER

179. MNXR63196_i, EC 6.3.4.19
   2 H(+) + diphosphate(3-) + AMP + a [tRNAIle2]-2-lysidine34 <=> a [tRNAIle2]-cytidine34 + ATP + L-lysinium(1+)  (intracellular)
   Genes: MetaCyc_GJU4_895_MONOMER

180. MNXR63715_i, EC 2.5.1.39
   4-hydroxybenzoate + all-trans-Heptaprenyl diphosphate <=> diphosphate(3-) + 3-heptaprenyl-4-hydroxybenzoate  (intracellular)
   Genes: MetaCyc_GJU4_230_MONOMER

181. MNXR56197_i, EC 2.5.1.39
   H(+) + diphosphate(3-) + 3-decaprenyl-4-hydroxybenzoate <=> 4-hydroxybenzoate + all-trans-decaprenyl diphosphate  (intracellular)
   Genes: MetaCyc_GJU4_230_MONOMER

182. MNXR21421_i, EC 2.5.1.39
   4-hydroxybenzoate + a polyisoprenyl diphosphate <=> diphosphate(3-) + a 4-hydroxy-3-polyprenylbenzoate  (intracellular)
   Genes: MetaCyc_GJU4_230_MONOMER

183. diphosphate phosphohydrolase, EC 3.6.1.1
   H(+) + 2 phosphate <=> diphosphate(3-) + H2O  (intracellular)
   Genes: MetaCyc_GJU4_821_MONOMER

184. MNXR63935_i, EC 2.5.1.75
   Dimethylallyl diphosphate + polynucleotide <=> diphosphate(3-) + a tRNA containing N6-dimethylallyladenosine  (intracellular)
   Genes: MetaCyc_GJU4_815_MONOMER

185. MNXR62071_i, EC 2.7.7.19
   ATP + messenger RNA <=> diphosphate(3-) + messenger RNA  (intracellular)
   Genes: MetaCyc_GJU4_432_MONOMER or MetaCyc_GJU4_744_MONOMER

186. Deoxynucleoside triphosphate:DNA deoxynucleotidyltransferase, EC 2.7.7.31, 2.7.7.49, 2.7.7.7
   2'-deoxyribonucleoside triphosphate + DNA <=> diphosphate(3-) + DNA  (intracellular)
   Genes: MetaCyc_GJU4_79_MONOMER or MetaCyc_GJU4_275_MONOMER or MetaCyc_GJU4_523_MONOMER or MetaCyc_GJU4_567_MONOMER or MetaCyc_GJU4_576_MONOMER

187. MNXR61655_i, EC 3.1.26.4
   H2O + a RNA-DNA hybrid <=> DNA + a nucleoside monophosphate  (intracellular)
   Genes: MetaCyc_GJU4_30_MONOMER

188. MNXR37944_i, EC 3.1.13.1
   a tRNA precursor with a 5' extension and a long 3' trailer <=> a tRNA precursor with a 5' extension + a nucleoside monophosphate  (intracellular)
   Genes: MetaCyc_GJU4_419_MONOMER

189. MNXR37999_i, EC 2.7.7.56
   ribonucleoside diphosphate + a tRNA precursor with a 5' extension <=> a tRNA precursor with a 5' extension and a short 3' extension + phosphate  (intracellular)
   Genes: MetaCyc_GJU4_897_MONOMER

190. MNXR37998_i, EC 3.1.13.1
   a tRNA precursor with a 5' extension and a long 3' trailer <=> a tRNA precursor with a 5' extension and a short 3' extension + a nucleoside monophosphate  (intracellular)
   Genes: MetaCyc_GJU4_366_MONOMER or MetaCyc_GJU4_419_MONOMER

191. MNXR38001_i, EC 3.1.13.5
   a tRNA precursor with a 5' extension and a short 3' extension <=> a tRNA precursor with a 5' extension + a nucleoside monophosphate  (intracellular)

192. MNXR24308_i, EC 3.1.26.5
   a tRNA precursor with a 5' extension <=> a single-stranded RNA + an uncharged tRNA  (intracellular)
   Genes: MetaCyc_GJU4_366_MONOMER

193. MNXR19663_i, EC 3.1.26.3
   RNase III mRNA processing substrate <=> RNase III processing product mRNA + 2 a single-stranded RNA  (intracellular)
   Genes: MetaCyc_GJU4_311_MONOMER or MetaCyc_GJU4_366_MONOMER

194. MNXR24321_i, EC 3.1.26.12
   RNase E mRNA processing substrate <=> RNase E processing product mRNA + a single-stranded RNA  (intracellular)
   Genes: MetaCyc_GJU4_366_MONOMER or MetaCyc_GJU4_859_MONOMER

195. MNXR19661_i, EC 3.1.26.12
   RNase E degradation substrate mRNA <=> a single-stranded RNA  (intracellular)
   Genes: MetaCyc_GJU4_366_MONOMER or MetaCyc_GJU4_859_MONOMER

196. MNXR24322_i, EC 3.1.26.12
   5S rRNA + 2 a single-stranded RNA <=> 9S rRNA  (intracellular)
   Genes: MetaCyc_GJU4_366_MONOMER or MetaCyc_GJU4_859_MONOMER

197. MNXR24323_i, EC 3.1.26.12
   RNase G degradation substrate mRNA <=> 2 a single-stranded RNA  (intracellular)
   Genes: MetaCyc_GJU4_366_MONOMER or MetaCyc_GJU4_859_MONOMER

198. MNXR19665_i, EC 3.1.26.5
   a tRNA precursor with a 5' extension and a short 3' extension <=> a single-stranded RNA + a tRNA precursor with a short 3' extension  (intracellular)
   Genes: MetaCyc_GJU4_366_MONOMER or MetaCyc_GJU4_833_MONOMER or MetaCyc_GJU4_834_MONOMER

199. MNXR38002_i, EC 3.1.13.5
   a tRNA precursor with a short 3' extension <=> an uncharged tRNA + a nucleoside monophosphate  (intracellular)

200. MNXR38000_i, EC 2.7.7.56
   ribonucleoside diphosphate + an uncharged tRNA <=> a tRNA precursor with a short 3' extension + phosphate  (intracellular)
   Genes: MetaCyc_GJU4_897_MONOMER

201. MNXR38004_i, EC 3.1.13.1
   a nucleoside monophosphate <=> mutated tRNA  (intracellular)
   Genes: MetaCyc_GJU4_419_MONOMER

202. MNXR36848_i, EC 3.1.13.1
   a nucleoside monophosphate <=> RNase II degradation substrate mRNA  (intracellular)
   Genes: MetaCyc_GJU4_366_MONOMER or MetaCyc_GJU4_419_MONOMER

203. MNXR61637_i, EC 3.1.11.6
   H2O + single-stranded DNA <=> a single-stranded oligodeoxyribonucleotide + a nucleoside monophosphate  (intracellular)
   Genes: MetaCyc_GJU4_347_MONOMER or MetaCyc_GJU4_348_MONOMER

204. 5'-ribonucleotide phosphohydrolase, EC 3.1.3.31, 3.1.3.5
   H2O + a nucleoside monophosphate <=> ribonucleoside + phosphate  (intracellular)
   Genes: MetaCyc_GJU4_229_MONOMER

205. MNXR24313_i, EC 3.1.26.12
   a polycistronic tRNA precursor <=> a tRNA precursor with a 5' extension and a short 3' extension + a polycistronic tRNA precursor  (intracellular)
   Genes: MetaCyc_GJU4_366_MONOMER or MetaCyc_GJU4_859_MONOMER

206. MNXR24306_i, EC 3.1.26.12
   a polycistronic tRNA precursor <=> a polycistronic tRNA precursor + a tRNA precursor with a 5' extension and a long 3' trailer  (intracellular)
   Genes: MetaCyc_GJU4_366_MONOMER or MetaCyc_GJU4_859_MONOMER

207. MNXR14612_i, EC 2.7.7.48, 2.7.7.6
   diphosphate(3-) + RNA <=> RNA + ribonucleoside triphosphate  (intracellular)
   Genes: MetaCyc_GJU4_329_MONOMER or MetaCyc_GJU4_538_MONOMER

208. MNXR61660_i, EC 3.1.27.1, 3.1.27.5
   RNA + H2O <=> a 3' phosphooligonucleotide + nucleoside 3'-phosphate  (intracellular)
   Genes: MetaCyc_GJU4_366_MONOMER

209. MNXR17217_i, EC 2.7.7.56, 2.7.7.8
   RNA + ribonucleoside diphosphate <=> RNA + phosphate  (intracellular)
   Genes: MetaCyc_GJU4_897_MONOMER

210. ATP:nucleoside-diphosphate phosphotransferase, EC 2.7.4.6
   H(+) + ATP + ribonucleoside diphosphate <=> ribonucleoside triphosphate + ADP  (intracellular)
   Genes: MetaCyc_GJU4_531_MONOMER

211. MNXR24114_i, EC 2.7.7.63
   H(+) + an apo glycine-cleavage complex H protein + lipoate + ATP <=> diphosphate(3-) + AMP + a [glycine-cleavage complex H protein] N6-lipoyl-L-lysine  (intracellular)
   Genes: MetaCyc_GJU4_299_MONOMER or MetaCyc_GJU4_530_MONOMER

212. MNXR62758_i, EC 2.7.7.63
   AMP + a [glycine-cleavage complex H protein] N6-lipoyl-L-lysine <=> an apo glycine-cleavage complex H protein + lipoyl-AMP(1-)  (intracellular)
   Genes: MetaCyc_GJU4_299_MONOMER or MetaCyc_GJU4_530_MONOMER

213. MNXR63595_i, EC 2.7.7.63
   AMP + a [lipoyl-carrier protein] N6-lipoyl-L-lysine <=> lipoyl-AMP(1-) + lipoylprotein  (intracellular)
   Genes: MetaCyc_GJU4_299_MONOMER or MetaCyc_GJU4_530_MONOMER

214. MNXR62751_i, EC 3.5.1.-
   H2O + a [lipoyl-carrier protein] N6-lipoyl-L-lysine <=> lipoate + lipoylprotein  (intracellular)

215. MNXR62752_i, EC 2.3.1.200
   a [lipoyl-carrier protein] N6-lipoyl-L-lysine + glycine cleavage system lipoyl carrier <=> a [glycine-cleavage complex H protein] N6-lipoyl-L-lysine + lipoylprotein  (intracellular)

216. MNXR24017_i, EC 2.7.7.73
   diphosphate(3-) + a carboxy-adenylated-[ThiS sulfur-carrier protein] <=> a ThiS sulfur-carrier protein + ATP  (intracellular)

217. MNXR24802_i, EC 2.8.1.10
   2-iminoacetate + 1-deoxy-D-xylulose 5-phosphate(2-) + a thiocarboxy-adenylated-[ThiS-Protein] <=> a ThiS sulfur-carrier protein + 2 H2O + (R,Z)- 2-(2-carboxy-4-methylthiazol-5(2H)-ylidene)ethyl phosphate  (intracellular)

218. MNXR20176_i, EC 6.3.4.15
   a biotinylated [BCCP monomer] + diphosphate(3-) + AMP <=> a [biotin-carboxyl-carrier protein monomer] + ATP + biotin  (intracellular)

219. MNXR37883_i, EC 2.3.1.41
   CO(2) + a 3-oxo-dodecanoyl-[acp] + holo-[acyl-carrier protein] <=> a decanoyl-[acp] + a malonyl-[acp]  (intracellular)

220. MNXR23872_i, EC 1.3.1.39
   H(+) + NADPH + a trans-Δ2-decenoyl-[acp] <=> NADP(+) + a decanoyl-[acp]  (intracellular)

221. MNXR23951_i, EC 1.3.1.9
   H(+) + NADH(2-) + a trans-Δ2-decenoyl-[acp] <=> a decanoyl-[acp] + NAD(+)  (intracellular)

222. MNXR23953_i, EC 1.3.1.9
   H(+) + NADH(2-) + a trans tetradec-2-enoyl-[acp] <=> a myristoyl-[acp] + NAD(+)  (intracellular)

223. MNXR23952_i, EC 1.3.1.9
   H(+) + NADH(2-) + a trans dodec-2-enoyl-[acp] <=> a dodecanoyl-[acp] + NAD(+)  (intracellular)

224. MNXR23950_i, EC 1.3.1.9
   H(+) + NADH(2-) + a trans oct-2-enoyl-[acp] <=> an octanoyl-[acp] + NAD(+)  (intracellular)

225. MNXR23869_i, EC 1.3.1.39
   H(+) + NADPH + a trans oct-2-enoyl-[acp] <=> NADP(+) + an octanoyl-[acp]  (intracellular)

226. MNXR37882_i, EC 2.3.1.41
   CO(2) + a 3-oxo-decanoyl-[acp] + holo-[acyl-carrier protein] <=> an octanoyl-[acp] + a malonyl-[acp]  (intracellular)

227. MNXR37881_i, EC 2.3.1.41
   CO(2) + a 3-oxo-octanoyl-[acp] + holo-[acyl-carrier protein] <=> a malonyl-[acp] + a hexanoyl-[acp]  (intracellular)

228. MNXR23949_i, EC 1.3.1.9
   H(+) + NADH(2-) + a trans hex-2-enoyl-[acp] <=> a hexanoyl-[acp] + NAD(+)  (intracellular)

229. MNXR22917_i, EC 1.8.1.4
   H(+) + NADH(2-) + a [2-oxoglutarate dehydrogenase E2 protein] N6-lipoyl-L-lysine <=> a [2-oxoglutarate dehydrogenase E2 protein] N6-dihydrolipoyl-L-lysine + NAD(+)  (intracellular)
   Genes: MetaCyc_GJU4_57_MONOMER or MetaCyc_GJU4_588_MONOMER

230. MNXR22918_i, EC 1.8.1.4
   H(+) + NADH(2-) + an [apo BCAA dehydrogenase E2 protein] N6-lipoyl-L-lysine <=> an [apo BCAA dehydrogenase E2 protein] N6-dihydrolipoyl-L-lysine + NAD(+)  (intracellular)
   Genes: MetaCyc_GJU4_360_MONOMER or MetaCyc_GJU4_588_MONOMER

231. MNXR61473_i, EC 1.8.1.4
   H(+) + NADH(2-) + a [lipoyl-carrier protein] N6-lipoyl-L-lysine <=> a [lipoyl-carrier protein] N6-dihydrolipoyl-L-lysine + NAD(+)  (intracellular)
   Genes: MetaCyc_GJU4_588_MONOMER

232. 3-methyl-2-oxobutanoate:NAD+ oxidoreductase (CoA-mehtylpropanoylating), EC 1.2.1.25
   CoA + 3-methyl-2-oxobutanoate + NAD(+) <=> NADH(2-) + CO(2) + isobutyryl-CoA  (intracellular)
   Genes: MetaCyc_GJU4_360_MONOMER

233. MNXR22349_i
   NADH(2-) + H2O <=> (6R)-6beta-hydroxy-1,4,5,6-tetrahydronicotinamide adenine dinucleotide  (intracellular)

234. MNXR22348_i
   NADH(2-) + H2O <=> (6S)-6beta-hydroxy-1,4,5,6-tetrahydronicotinamide adenine dinucleotide  (intracellular)

235. MNXR19616_i, EC 1.1.1.100
   H(+) + NADPH + a 3-oxoacyl-[acp] <=> NADP(+) + a (3R)-3-hydroxyacyl-[acyl-carrier protein]  (intracellular)
   Genes: MetaCyc_GJU4_251_MONOMER or MetaCyc_GJU4_863_MONOMER

236. MNXR19611_i, EC 4.2.1.59
   H2O + a trans-2-enoyl-[acyl-carrier protein] <=> a (3R)-3-hydroxyacyl-[acyl-carrier protein]  (intracellular)
   Genes: MetaCyc_GJU4_863_MONOMER

237. RXN3O-5293
   a stearoyl-[acp] + NADP(+) <=> a trans-octadec-2-enoyl-[acp] + NADPH + H(+)  (intracellular)

238. superoxide:superoxide oxidoreductase, EC 1.15.1.1
   2 H(+) + 2 superoxide <=> hydrogen peroxide + dioxygen  (intracellular)
   Genes: MetaCyc_GJU4_308_MONOMER

239. RXN-13836
   a 7-hydroxy-long-chain acyl-[acp]: + a reduced flavodoxin + dioxygen <=> a 7,8-dihydroxy-long-chain acyl-[acp]: + an oxidized flavodoxin + H2O  (intracellular)

240. MNXR24365_i
   H2O + dATP + an oxidized flavodoxin <=> ATP + a reduced flavodoxin  (intracellular)

241. MNXR63906_i, EC 1.10.3.-
   4 H(+) + 2 H2O + 2 L-glutamine residue <=> 4 H(+) + 2 an ubiquinol + dioxygen  (intracellular)
   Genes: MetaCyc_GJU4_14_MONOMER or MetaCyc_GJU4_15_MONOMER

242. MNXR62587_i, EC 1.10.3.10, 1.10.3.11
   5 H(+) + 2 H2O + 2 L-glutamine residue <=> 5 H(+) + 2 an ubiquinol + dioxygen  (intracellular)
   Genes: MetaCyc_GJU4_14_MONOMER or MetaCyc_GJU4_15_MONOMER

243. MNXR64189_i, EC 1.3.5.1
   succinate(2-) + L-glutamine residue <=> an ubiquinol + fumarate(2-)  (intracellular)
   Genes: MetaCyc_GJU4_622_MONOMER

244. MNXR52112_i, EC 1.3.5.4
   succinate(2-) + a menaquinone <=> a menaquinol + fumarate(2-)  (intracellular)
   Genes: MetaCyc_GJU4_622_MONOMER

245. MNXR63934_i, EC 1.3.5.3
   protoporphyrinogen(2-) + 3 a menaquinone <=> 3 a menaquinol + Protoporphyrin  (intracellular)

246. MNXR64188_i, EC 6.2.1.4
   H(+) + CoA + succinate(2-) + GTP <=> GDP(2-) + phosphate + succinyl-CoA  (intracellular)
   Genes: MetaCyc_GJU4_874_MONOMER or MetaCyc_GJU4_875_MONOMER

247. Itaconate:CoA ligase (GDP-forming), EC 6.2.1.4
   H(+) + CoA + itaconate(2-) + GTP <=> itaconyl-CoA(5-) + GDP(2-) + phosphate  (intracellular)
   Genes: MetaCyc_GJU4_874_MONOMER or MetaCyc_GJU4_875_MONOMER

248. MNXR63988_i, EC 1.17.4.-
   H2O + dGDP + an oxidized NrdH glutaredoxin-like protein <=> GDP(2-) + a reduced NrdH glutaredoxin-like protein  (intracellular)

249. MNXR63987_i, EC 1.17.4.-
   H2O + dADP + an oxidized NrdH glutaredoxin-like protein <=> ADP + a reduced NrdH glutaredoxin-like protein  (intracellular)

250. MNXR24226_i
   H(+) + NH4(+) <=> NH4(+)  (intracellular)

251. MNXR62931_i, EC 1.4.3.19
   H(+) + 2-iminoacetate + H2O <=> NH4(+) + glyoxylate  (intracellular)

252. MNXR37222_i, EC 2.5.1.61
   4 H(+) + H2O + 4 porphobilinogen(1-) <=> 4 H(+) + 4 NH4(+) + hydroxymethylbilane  (intracellular)
   Genes: MetaCyc_GJU4_313_MONOMER

253. MNXR61613_i, EC 2.7.3.9
   pyruvate + 3'-phospho-L-histidine <=> a [protein]-L-histidine + phosphoenolpyruvate  (intracellular)
   Genes: MetaCyc_GJU4_355_MONOMER

254. MNXR37313_i
   beta-D-glucose 1-phosphate(2-) <=> alpha-D-glucose 1-phosphate(2-)  (intracellular)

255. MNXR63885_i, EC 2.4.1.1
   phosphate + alpha-D-glucose <=> alpha-D-glucose 1-phosphate(2-) + alpha-D-glucose  (intracellular)
   Genes: MetaCyc_GJU4_262_MONOMER